# De Novo Triacylglycerol Biosynthesis TG(16:0/20:3(5Z,8Z,11Z)/20:5(5Z,8Z,11Z,14Z,17Z)) (SMP0074121, PW075137)

Organism: Bos taurus
Category: Metabolic
Propagated by homology from PW018772

## Description
A triglyceride (TG, triacylglycerol, TAG, or triacylglyceride) is an ester derived from glycerol and three fatty acids. Triglycerides are the main constituents of body fat in humans and other animals, as well as vegetable fat. They are also present in the blood to enable the bidirectional transference of adipose fat and blood glucose from the liver, and are a major component of human skin oils (Wikipedia). De novo biosynthesis of triglycerides is also known as the phosphatidic acid pathway, and it is mainly associated with the liver and adipose tissue. All membrane-localized enzymes are coloured dark green in the image. First, dihydroxyacetone phosphate (or glycerone phosphate) from glycolysis is used by the cytosolic enzyme glycerol-3-phosphate dehydrogenase [NAD(+)] to synthesize sn-glycerol 3-phosphate. Second, the mitochondrial outer membrane enzyme glycerol-3-phosphate acyltransferase esterifies an acyl-group to the sn-1 position of sn-glycerol 3-phosphate to form 1-acyl-sn-glycerol 3-phosphate (lysophosphatidic acid or LPA). The next three steps are localized to the endoplasmic reticulum membrane. The enzyme 1-acyl-sn-glycerol-3-phosphate acyltransferase converts LPA into phosphatidic acid (1,2-diacyl-sn-glycerol 3-phosphate) by esterifying an acyl-group to the sn-2 position of the glycerol backbone. Next, magnesium-dependent phosphatidate phosphatase catalyzes the conversion of phosphatidic acid into diacylglycerol. Last, the enzyme diacylglycerol O-acyltransferase synthesizes triacylglycerol from diacylglycerol and a fatty acyl-CoA.

## Reactions and transport
1. NADH + Dihydroxyacetone phosphate + Hydrogen Ion => NAD + Glycerol 3-phosphate; catalysed by Glycerol-3-phosphate dehydrogenase [NAD(+)], cytoplasmic (GPD1)
2. Palmityl-CoA + Glycerol 3-phosphate => Coenzyme A + LPA(16:0/0:0); catalysed by Dihydroxyacetone phosphate acyltransferase (GNPAT)
3. Transport: LPA(16:0/0:0) [Mitochondrial Outer Membrane] => LPA(16:0/0:0) [Endoplasmic Reticulum Membrane]
4. LPA(16:0/0:0) + Meadoyl-CoA => Coenzyme A + PA(16:0/20:3(5Z,8Z,11Z)); catalysed by 1-acyl-sn-glycerol-3-phosphate acyltransferase alpha (AGPAT1)
5. Water + PA(16:0/20:3(5Z,8Z,11Z)) => DG(16:0/20:3(5Z,8Z,11Z)/0:0) + Phosphate; catalysed by Lipin 1 (LPIN1)
6. Eicosapentaenoyl-CoA + DG(16:0/20:3(5Z,8Z,11Z)/0:0) => Coenzyme A + TG(16:0/20:3(5Z,8Z,11Z)/20:5(5Z,8Z,11Z,14Z,17Z)); catalysed by Diacylglycerol O-acyltransferase 1 (DGAT1)

## Linked pathways
Glycolysis via Dihydroxyacetone phosphate

## Proteins
Glycerol-3-phosphate dehydrogenase [NAD(+)], cytoplasmic (GPD1, Q5EA88); Dihydroxyacetone phosphate acyltransferase (GNPAT, A4IF87); Lipin 1 (LPIN1, E1BPE8); Diacylglycerol O-acyltransferase 1 (DGAT1, Q8MK44); 1-acyl-sn-glycerol-3-phosphate acyltransferase alpha (AGPAT1, Q95JH2)

## Metabolites
Coenzyme A; DG(16:0/20:3(5Z,8Z,11Z)/0:0); Dihydroxyacetone phosphate; Eicosapentaenoyl-CoA; Glycerol 3-phosphate; Hydrogen Ion; LPA(16:0/0:0); Meadoyl-CoA; NAD; NADH; PA(16:0/20:3(5Z,8Z,11Z)); Palmityl-CoA; Phosphate; TG(16:0/20:3(5Z,8Z,11Z)/20:5(5Z,8Z,11Z,14Z,17Z)); Water

## References
PMID 8944226